One subsystem of P2_A5 (Mvgnu/glyclact), a genome-scale metabolic model of an organism or community that the file does not name: 5 reactions and 1 gene.
The model file names no subsystems; reactions are grouped by the subsystem or pathway that their identifiers have in BiGG, VMH, KEGG or MetaCyc, so a group may be only a fragment of its pathway.

- 5-Aminopentanoate + 2-Oxoglutarate <=> L-Glutamate + 5-Oxopentanoate in the cytosol. 5-aminopentanoate:2-oxoglutarate aminotransferase (EC 2.6.1.48), no gene assigned.
- H2O + NAD+ + 5-Oxopentanoate <=> Glutarate + 2 H+ + NADH in the cytosol. Glutarate-semialdehyde:NAD+ oxidoreductase (EC 1.2.1.20), encoded by AIJAFFKC_01413.
- ATP + CoA + Glutarate => ADP + Glutaryl-CoA mitochondria + Phosphate in the cytosol. Glutaryl-CoA synthetase (EC 6.2.1.6), no gene assigned.
- FAD + Glutaryl-CoA mitochondria + H+ => Crotonoyl-CoA + CO2 + FADH2 in the cytosol. Glutaryl-CoA dehydrogenase (citosol) (EC 1.3.8.6, 1.3.99.7), no gene assigned.
- L-Lysine <=> D-Lysine in the cytosol. Lysine racemase (EC 5.1.1.5, 5.1.1.9), no gene assigned.

Subsystem: Lysine metabolism